AGORA2 Enterococcus faecalis B1249: Phenylalanine metabolism
Organism: Enterococcus faecalis B1249
11 reactions and 14 genes.

1. 3-deoxy-D-arabino-heptulosonate 7-phosphate synthetase, EC 4.1.2.15
   D-Erythrose 4-phosphate + H2O + Phosphoenolpyruvate => 2-Dehydro-3-deoxy-D-arabino-heptonate 7-phosphate + phosphate  (cytosol)
   Genes: unknown genes and SO3_RS13920
   MetaNetX MNXR1486

2. 3-dehydroquinate synthase, EC 4.2.3.4
   2-Dehydro-3-deoxy-D-arabino-heptonate 7-phosphate => 3-Dehydroquinate + phosphate  (cytosol)
   Genes: SO3_RS13925
   MetaNetX MNXR1594

3. 3-dehydroquinate dehydratase, irreversible, EC 4.2.1.10
   3-Dehydroquinate => 3-Dehydroshikimate + H2O  (cytosol)
   Genes: SO3_RS14720
   MetaNetX MNXR55233

4. shikimate dehydrogenase, EC 1.1.1.25
   3-Dehydroshikimate + H+ + NADPH <=> NADP+ + Shikimate  (cytosol)
   Genes: SO3_RS13915
   MetaNetX MNXR55917

5. shikimate kinase, EC 2.7.1.71
   ATP + Shikimate => ADP + H+ + Shikimate 5-phosphate  (cytosol)
   Genes: 1157380.3.1819_1.peg
   MetaNetX MNXR4842

6. 3-phosphoshikimate 1-carboxyvinyltransferase, EC 2.5.1.19
   Phosphoenolpyruvate + Shikimate 5-phosphate <=> 5-O-(1-Carboxyvinyl)-3-phosphoshikimate + phosphate  (cytosol)
   Genes: 1157380.3.1818.peg
   MetaNetX MNXR4464

7. chorismate synthase, EC 4.2.3.5
   5-O-(1-Carboxyvinyl)-3-phosphoshikimate => chorismate + phosphate  (cytosol)
   Genes: 1157380.3.1816.peg
   MetaNetX MNXR1160

8. chorismate mutase, EC 5.4.99.5
   chorismate => Prephenate  (cytosol)
   Genes: 1157380.3.1338_10.peg or 1157380.3.5_10.peg or 1157380.3.549_10.peg
   MetaNetX MNXR1159

9. L-arogenate:2-oxoglutarate aminotransferase, EC 2.6.1.57
   L-Arogenate + Oxaloacetate <=> L-aspartate + Prephenate  (cytosol)
   Genes: 1157380.3.1171_21.peg or 1157380.3.2527_21.peg or 1157380.3.464_21.peg
   MetaNetX MNXR8691

10. prephenate dehydratase, EC 4.2.1.51
   H+ + Prephenate => CO2 + H2O + keto-phenylpyruvate  (cytosol)
   Genes: 1157380.3.1820_13.peg
   MetaNetX MNXR4404

11. Phenylalanine Transaminase, EC 2.6.1.1, 2.6.1.42, 2.6.1.5, 2.6.1.57, 2.6.1.58, 2.6.1.9
   2-Oxoglutarate + L-phenylalanine <=> L-glutamate + keto-phenylpyruvate  (cytosol)
   Genes: 1157380.3.1171_21.peg or 1157380.3.2527_21.peg or 1157380.3.464_21.peg
   Rhea 25155; KEGG R00694; MetaNetX MNXR102631